AGORA2 Helicobacter pylori Hp H 43: Lipopolysaccharide biosynthesis
Organism: Helicobacter pylori Hp H 43
31 reactions and 21 genes.
Reactions are grouped by the subsystem they have in other AGORA2 strains.

1. 3-deoxy-D-manno-octulosonic-acid 8-phosphate synthease, reversible (KDOPSr), EC 2.5.1.55
   D-Arabinose 5-phosphate + H2O + Phosphoenolpyruvate <=> 3-Deoxy-D-manno-octulosonate 8-phosphate + phosphate  (cytoplasm)
   Genes: AYS17_RS07580

2. 3-deoxy-manno-octulosonate-8-phosphatase (KDOPP), EC 3.1.3.45
   H2O + 3-Deoxy-D-manno-octulosonate 8-phosphate => 3-Deoxy-D-manno-2-octulosonate + phosphate  (cytoplasm)
   Genes: AYS17_RS07470 or WP_000593741.1

3. 3-deoxy-manno-octulosonate cytidylyltransferase (KDOCT2), EC 2.7.7.38
   CTP + 3-Deoxy-D-manno-2-octulosonate => CMP-3-deoxy-D-manno-octulosonate + Diphosphate  (cytoplasm)
   Genes: AYS17_RS04990 or AYS17_RS00910 or WP_000656900.1

4. 3-deoxy-D-manno-octulosonic acid transferase (CDOSKT), EC 2.4.99.13
   CMP-3-deoxy-D-manno-octulosonate + KDO-lipid IV(A) <=> CMP + H+ + KDO(2)-lipid IV(A)  (cytoplasm)

5. Endotoxin Synthesis (lauroyl transferase) (EDTXS1), EC 2.3.1.-
   Dodecanoyl-ACP (n-C12:0ACP) + KDO(2)-lipid IV(A) => acyl carrier protein + KDO(2)-lipid IV(A) with laurate  (cytoplasm)
   Genes: AYS17_RS05230

6. Endotoxin Synthesis (myristoyl transferase) (EDTXS2), EC 2.3.1.-
   KDO(2)-lipid IV(A) with laurate + Myristoyl-ACP (n-C14:0ACP) => acyl carrier protein + KDO(2)-lipid (A)  (cytoplasm)

7. heptosyltransferase I (LPS core synthesis) (HEPT1), EC 2.4.1.-
   ADP-L-glycero-D-manno-heptose + KDO(2)-lipid (A) => ADP + H+ + heptosyl-kdo2-lipidA  (cytoplasm)
   Genes: WP_000684615.1 or AYS17_RS05225

8. heptosyltransferase II (LPS core synthesis) (HEPT2), EC 2.4.1.-
   ADP-L-glycero-D-manno-heptose + heptosyl-kdo2-lipidA => ADP + H+ + heptosyl-heptosyl-kdo2-lipidA  (cytoplasm)
   Genes: AYS17_RS06370 or AYS17_RS01770 or AYS17_RS01255

9. LPS heptose kinase I (LPS core synthesis) (HEPK1), EC 2.7.1.166
   ATP + heptosyl-heptosyl-kdo2-lipidA => ADP + H+ + phospho-heptosyl-heptosyl-kdo2-lipidA  (cytoplasm)

10. heptosyltransferase III (LPS core synthesis) (HEPT3), EC 2.4.1.-
   ADP-L-glycero-D-manno-heptose + phospho-heptosyl-heptosyl-kdo2-lipidA => ADP + H+ + heptosyl-phospho-heptosyl-heptosyl-kdo2-lipidA  (cytoplasm)

11. LPS heptose kinase II (LPS core synthesis) (HEPK2), EC 2.7.1.167
   ATP + heptosyl-phospho-heptosyl-heptosyl-kdo2-lipidA => ADP + H+ + phospho-heptosyl-phospho-heptosyl-heptosyl-kdo2-lipidA  (cytoplasm)

12. 3-deoxy-D-manno-octulosonic acid transferase III (LPS core biosynthesis) (MOAT3C), EC 2.4.99.12
   CMP-3-deoxy-D-manno-octulosonate + phospho-heptosyl-phospho-heptosyl-heptosyl-kdo2-lipidA => CMP + H+ + kdo-phospho-heptosyl-phospho-heptosyl-heptosyl-kdo2-lipidA  (cytoplasm)

13. rhamnosyltransferase I (LPS core biosynthesis) (RHAT1), EC 2.4.1.-
   dTDP-L-rhamnose + kdo-phospho-heptosyl-phospho-heptosyl-heptosyl-kdo2-lipidA => dTDP + H+ + inner core oligosaccharide lipid A (E coli)  (cytoplasm)

14. glucosyltransferase I (LPS core synthesis) (GLCTR1), EC 2.4.1.-
   inner core oligosaccharide lipid A (E coli) + UDPglucose => glucosyl-inner core oligosaccharide lipid A + H+ + UDP  (cytoplasm)

15. galactosyltransferase I (LPS core synthesis) (GALT1), EC 2.4.1.-
   glucosyl-inner core oligosaccharide lipid A + UDPglucose => galactosyl-glucosyl-inner core oligosaccharide lipid A + H+ + UDP  (cytoplasm)

16. glucosyltransferase II (LPS core synthesis) (GLCTR2), EC 2.4.1.-
   galactosyl-glucosyl-inner core oligosaccharide lipid A + UDPglucose => glucosyl-galactosyl-glucosyl-inner core oligosaccharide lipid A + H+ + UDP  (cytoplasm)

17. glucosyltransferase III (LPS core synthesis) (GLCTR3), EC 2.4.1.-
   glucosyl-galactosyl-glucosyl-inner core oligosaccharide lipid A + UDPglucose => glucosyl-glucosyl-galactosyl-glucosyl-inner core oligosaccharide lipid A + H+ + UDP  (cytoplasm)

18. heptosyltransferase IV (LPS core synthesis) (HEPT4), EC 2.4.1.56
   ADP-L-glycero-D-manno-heptose + glucosyl-glucosyl-galactosyl-glucosyl-inner core oligosaccharide lipid A => ADP + core oligosaccharide lipid A + H+  (cytoplasm)

19. 3-deoxy-D-manno-octulosonic acid transferase (MOAT), EC 2.4.99.12
   CMP-3-deoxy-D-manno-octulosonate + 2,3,23-Tetrakis(beta-hydroxymyristoyl)-D-glucosaminyl-1,6-beta-D-glucosamine 1,4-bisphosphate => CMP + H+ + KDO-lipid IV(A)  (cytoplasm)

20. 3-Deoxy-D-manno-octulosonate synthase (KDOS), EC 4.1.2.23
   D-Arabinose + Pyruvate => 3-Deoxy-D-manno-2-octulosonate  (cytoplasm)

21. sedoheptulose 7-phosphate isomerase (reversible) (S7PIr), EC 5.3.1.-
   Sedoheptulose 7-phosphate <=> D-Glycero-D-manno-heptose 7-phosphate  (cytoplasm)

22. D-glycero-D-manno-heptose 7-phosphate kinase (GMHEPK), EC 2.7.1.167, 2.7.7.70
   ATP + D-Glycero-D-manno-heptose 7-phosphate => ADP + D-Glycero-D-manno-heptose 1,7-bisphosphate + H+  (cytoplasm)

23. D-glycero-D-manno-heptose 1,7-bisphosphate phosphatase (GMHEPPA), EC 3.1.3.82, 3.1.3.83
   D-Glycero-D-manno-heptose 1,7-bisphosphate + H2O => D-Glycero-D-manno-heptose 1-phosphate + phosphate  (cytoplasm)
   Genes: AYS17_RS04325

24. D-glycero-D-manno-hepose 1-phosphate adenyltransferase (GMHEPAT), EC 2.7.1.167, 2.7.7.70
   ATP + D-Glycero-D-manno-heptose 1-phosphate + H+ => ADP-D-glycero-D-manno-heptose + Diphosphate  (cytoplasm)

25. ADP-D-glycero-D-manno-heptose epimerase (AGMHE), EC 5.1.3.20
   ADP-D-glycero-D-manno-heptose => ADP-L-glycero-D-manno-heptose  (cytoplasm)
   Genes: AYS17_RS04320

26. dTDP-4-dehydrorhamnose reductase, reversible (TDPDRRr), EC 1.1.1.133
   dTDP-4-dehydro-6-deoxy-L-mannose(2-) + H+ + NADPH <=> dTDP-L-rhamnose + NADP+  (cytoplasm)

27. UDP-3-O-acetylglucosamine deacetylase (UHGADA), EC 3.5.1.108
   H2O + UDP-3-O-(3-hydroxytetradecanoyl)-N-acetylglucosamine => Acetate + UDP-3-O-(3-hydroxytetradecanoyl)-D-glucosamine  (cytoplasm)
   Genes: AYS17_RS05795 or WP_000815232.1

28. UDP-3-O-(3-hydroxymyristoyl)glucosamine acyltransferase (U23GAAT), EC 2.3.1.191
   (R)-3-Hydroxytetradecanoyl-[acyl-carrier protein] + UDP-3-O-(3-hydroxytetradecanoyl)-D-glucosamine => acyl carrier protein + H+ + UDP-2,3-bis(3-hydroxytetradecanoyl)glucosamine  (cytoplasm)
   Genes: AYS17_RS00805

29. Lipid A disaccaride synthase (LPADSS), EC 2.4.1.182
   2,3-Bis(3-hydroxytetradecanoyl)-beta-D-glucosaminyl 1-phosphate + UDP-2,3-bis(3-hydroxytetradecanoyl)glucosamine => H+ + Lipid A Disaccharide + UDP  (cytoplasm)
   Genes: WP_001142217.1 or AYS17_RS04360

30. Tetraacyldisaccharide 4kinase (TDSK), EC 2.7.1.130
   ATP + Lipid A Disaccharide => ADP + H+ + 2,3,23-Tetrakis(beta-hydroxymyristoyl)-D-glucosaminyl-1,6-beta-D-glucosamine 1,4-bisphosphate  (cytoplasm)
   Genes: WP_000833912.1 or AYS17_RS05455

31. UDP-sugar hydrolase (USHD), EC 3.6.1.45
   H2O + UDP-2,3-bis(3-hydroxytetradecanoyl)glucosamine => 2 H+ + 2,3-Bis(3-hydroxytetradecanoyl)-beta-D-glucosaminyl 1-phosphate + UMP  (cytoplasm)